One subsystem of AGORA2 Helicobacter pylori Puno135, a genome-scale metabolic model of Helicobacter pylori Puno135, version 2.01: 8 reactions and 12 genes.
Reactions are grouped by the subsystem they have in other AGORA2 strains.

1. ATP:branched-chain-fatty-acid 1-phosphotransferase
   ATP + H+ + Isobutyrate, 2-Methylpropanoate <=> 2-Methylpropanoyl phosphate + ADP  (cytoplasm)
   Genes: WP_000909685.1

2. (S)-Methylmalonyl-CoA hydrolase
   H2O + (S)-methylmalonyl-CoA(5-) <=> Methylmalonate + CoA + H+  (cytoplasm)
   Genes: HPPN135_RS04320

3. 3-Oxopropanoate:NADP+ oxidoreductase (decarboxylating, CoA-acetylating)
   CoA + 3-oxopropanoate + NADP+ <=> H+ + Malonyl-CoA + NADPH  (cytoplasm)
   Genes: HPPN135_RS05945 or WP_000860922.1

4. Malonyl CoA pyruvate carboxytransferase
   Malonyl-CoA + Pyruvate <=> Acetyl-CoA + Oxaloacetate  (cytoplasm)
   Genes: HPPN135_RS01820 or WP_001124584.1

5. S 2 Methyl 3 oxopropanoyl CoA pyruvate carboxyltransferase
   (S)-methylmalonyl-CoA(5-) + Pyruvate <=> Oxaloacetate + Propanoyl-CoA  (cytoplasm)
   Genes: HPPN135_RS01820 or WP_001124584.1

6. Phosphate acetyltransferase, EC 2.3.1.8
   phosphate + Propanoyl-CoA => CoA + Propanoyl phosphate  (cytoplasm)
   Genes: HPPN135_RS04385 or WP_001161796.1

7. Propionate kinase, EC 2.7.2.1
   ADP + Propanoyl phosphate <=> ATP + Propionate  (cytoplasm)
   Genes: HPPN135_RS04380 or WP_000404854.1

8. Acetate Coenzyme A Ligase (ADP-Forming), EC 6.2.1.13
   ATP + CoA + Propionate => ADP + phosphate + Propanoyl-CoA  (cytoplasm)
   Genes: unknown gene and (HPPN135_RS02020 or WP_001175405.1)

Genes: HPPN135_RS02020, WP_001175405.1, WP_000909685.1, HPPN135_RS01820, WP_001124584.1, HPPN135_RS04320, HPPN135_RS05945, WP_000860922.1, HPPN135_RS04380, WP_000404854.1, HPPN135_RS04385, WP_001161796.1

Subsystem: Propanoate metabolism